Reactions with no subsystem in an organism or community that the file does not name (part 3 of 3)
Subsystem of S41_minglc_871_04-11-2021 (andreas-wagner-uzh/community-assembly-2022), a genome-scale metabolic model of an organism or community that the file does not name. It holds 739 reactions.

480. ijo1366_ECOLI_736_F6PA
   D-fructose-6-phosphate <=> dha + DL-Glyceraldehyde 3-phosphate  (cytosol)

481. Propane-1,2-diol:NADP+ oxidoreductase (R02259)
   NADP + 1,2-Propanediol <=> NADPH + H+ + lald-L  (cytosol)

482. ijo1366_ECOLI_837_G3PD6
   Glycerol-3-phosphate + mql7 => Glycerone-phosphate + Menaquinol  (cytosol)

483. ijo1366_ECOLI_1066_L_LACD3
   lac-L + mql7 => Pyruvate + Menaquinol  (cytosol)

484. ijo1366_ECOLI_433_ASNS1
   H2O + ATP + L-Aspartate + L-Glutamine => PPi + AMP + L-Glutamate + H+ + L-Asparagine  (cytosol)

485. ijo1366_ECOLI_439_ADSS
   GTP + L-Aspartate + imp => Phosphate + gdp + 2 H+ + dcamp  (cytosol)

486. ijo1366_ECOLI_436_ASPK
   ATP + L-Aspartate <=> ADP + 4-Phospho-L-aspartate  (cytosol)

487. ijo1366_ECOLI_444_ASAD
   NADP + Phosphate + aspsa <=> NADPH + H+ + 4-Phospho-L-aspartate  (cytosol)

488. ijo1366_ECOLI_443_ASPO3
   L-Aspartate + Q => H+ + QH2 + iasp  (cytosol)

489. ijo1366_ECOLI_36_QMO2
   2 O2 + QH2 => 2 H+ + Q + 2 O2-  (cytosol)

490. ijo1366_ECOLI_1065_LDH_D2
   lac-D + Q => Pyruvate + QH2  (cytosol)

491. ijo1366_ECOLI_437_ASPCT
   L-Aspartate + cbp => Phosphate + H+ + cbasp  (cytosol)

492. ijo1366_ECOLI_694_DHORTS
   H2O + dhor-S <=> H+ + cbasp  (cytosol)

493. ijo1366_ECOLI_262_PRASCS
   ATP + L-Aspartate + 5aizc => ADP + Phosphate + H+ + 25aics  (cytosol)

494. ijo1366_ECOLI_526_METAT
   H2O + ATP + L-Methionine => Phosphate + PPi + S-Adenosyl-L-methionine  (cytosol)

495. ijo1366_ECOLI_11_UPP3MT
   2 S-Adenosyl-L-methionine + UroporphyrinogenIII => 2 S-Adenosyl-homocysteine + H+ + dscl  (cytosol)

496. ijo1366_ECOLI_710_SHCHD2
   NAD + dscl => NADH + H+ + scl  (cytosol)

497. ijo1366_ECOLI_755_SHCHF
   Fe2+ + scl => 3 H+ + Siroheme  (cytosol)

498. ijo1366_ECOLI_162_OHPHM
   S-Adenosyl-L-methionine + 2-Octaprenyl-6-hydroxyphenol => S-Adenosyl-homocysteine + H+ + 2-Octaprenyl-6-methoxyphenol  (cytosol)

499. ijo1366_ECOLI_167_OMPHHX
   0.5 O2 + 2-Octaprenyl-6-methoxyphenol => 2-Octaprenyl-6-methoxy-1,4-benzoquinol  (cytosol)

500. Biotin synthase (ijo1366_BTS5)
   [2Fe-2S] iron-sulfur cluster + S-Adenosyl-L-methionine + dtbt => [2Fe-1S] desulfurated iron-sulfur cluster + L-Methionine + H+ + btn + dad-5  (cytosol)

501. L-Methionine racemase (R00655)
   L-Methionine <=> met-D  (cytosol)

502. ijo1366_ECOLI_663_5DOAN
   H2O + dad-5 => 5'-deoxyribose + Adenine  (cytosol)

503. ijo1366_ECOLI_6_CPPPGO2
   2 S-Adenosyl-L-methionine + cpppg3 => 2 CO2 + 2 L-Methionine + pppg9 + 2 dad-5  (cytosol)

504. ijo1366_ECOLI_2_PPPGO
   1.5 O2 + pppg9 => 3 H2O + ppp9  (cytosol)

505. ijo1366_ECOLI_754_FCLT
   Fe2+ + ppp9 => Heme + 2 H+  (cytosol)

506. Octanoate non-lipoylated apo domain ligase (ijo1366_OCTNLL)
   ATP + H+ + octa => PPi + AMP + Octanoate (protein bound)  (cytosol)

507. ijo1366_ECOLI_228_3OAR120
   NADPH + H+ + 3oddecACP <=> NADP + 3hddecACP  (cytosol)

508. ijo1366_ECOLI_197_3HAD120
   3hddecACP => H2O + tddec2eACP  (cytosol)

509. ijo1366_ECOLI_912_EAR120y
   NADPH + H+ + tddec2eACP => NADP + ddcaACP  (cytosol)

510. ijo1366_ECOLI_734_GF6PTA
   L-Glutamine + D-fructose-6-phosphate => L-Glutamate + gam6p  (cytosol)

511. ijo1366_ECOLI_795_PGAMT
   gam1p <=> gam6p  (cytosol)

512. ijo1366_ECOLI_817_GLUN
   H2O + L-Glutamine => L-Glutamate + NH3  (cytosol)

513. ijo1366_ECOLI_488_PRAIS
   ATP + fpram => ADP + Phosphate + 2 H+ + air  (cytosol)

514. ijo1366_ECOLI_364_AMPMS2
   H2O + NAD + air => NADH + 2 for + 3 H+ + 4ampm  (cytosol)

515. ijo1366_ECOLI_251_PMPK
   ATP + 4ampm => ADP + 2mahmp  (cytosol)

516. ijo1366_ECOLI_748_FEENTERR1
   fadh2 + 2 feenter => FAD + 2 Fe2+ + 2 H+ + 2 Enterochelin  (cytosol)

517. ISC [2Fe-2S] Synthesis (ijo1366_I2FE2SS)
   2 Fe2+ + fadh2 + 2 IscS with bound sulfur + IscU scaffold protein => FAD + 6 H+ + 2 IscS sulfur acceptor protein + IscU with bound [2Fe-2S] cluster  (cytosol)

518. ISC Cysteine desulfuration (ijo1366_ICYSDS)
   L-Cysteine + IscS sulfur acceptor protein => L-Alanine + IscS with bound sulfur  (cytosol)

519. ISC [2Fe-2S] Synthesis II (ijo1366_I2FE2SS2)
   2 Fe2+ + fadh2 + 2 IscS with bound sulfur + IscU with bound [2Fe-2S] cluster => FAD + 6 H+ + 2 IscS sulfur acceptor protein + IscU with two bound [2Fe-2S] clusters  (cytosol)

520. ISC [4Fe-4S] Reduction (ijo1366_I4FE4SR)
   2 H+ + fadh2 + IscU with two bound [2Fe-2S] clusters => FAD + IscU with bound [4Fe-4S] cluster  (cytosol)

521. ISC [4Fe-4S] Transfer (ijo1366_I4FE4ST)
   4 H+ + IscU with bound [4Fe-4S] cluster => [4Fe-4S] iron-sulfur cluster + IscU scaffold protein  (cytosol)

522. Iron-sulfur cluster damage (nitrous oxide, spontaneous) (ijo1366_FESD2s)
   2 [4Fe-4S] iron-sulfur cluster + 2 H+ + 2 no => 2 [3Fe-4S] damaged iron-sulfur cluster + H2O + n2o + 2 fe3  (cytosol)

523. MoaD sulfuration (nadh, assumed) (ijo1366_MOADSUx)
   NADH + IscS with bound sulfur + MoaD Protein with bound AMP => NAD + AMP + IscS sulfur acceptor protein + MoaD Protein with thiocarboxylate  (cytosol)

524. Molybdopterin synthase (ijo1366_MPTS)
   Cyclic pyranopterin monophosphate; C18239 + cu2 + 2 MoaD Protein with thiocarboxylate => 5 H+ + 2 MoaD Protein with carboxylate + Molybdopterin; C05924  (cytosol)

525. Molybdopterin synthase sulfurylase (ijo1366_MPTSS)
   ATP + H+ + MoaD Protein with carboxylate => PPi + MoaD Protein with bound AMP  (cytosol)

526. Molybdopterin adenylyltransferase (ijo1366_MPTAT)
   ATP + H+ + Molybdopterin; C05924 => PPi + Adenylated molybdopterin  (cytosol)

527. Molybdenum cofactor synthase (ijo1366_MOCOS)
   2 H+ + Molybdate + Adenylated molybdopterin => H2O + AMP + cu2 + Molybdenum cofactor; C18237  (cytosol)

528. Bis-molybdenum cofactor synthase (ijo1366_BMOCOS)
   Molybdenum cofactor; C18237 + Adenylated molybdopterin => AMP + Bis-molybdenum cofactor + cu2  (cytosol)

529. Bis-molybdopterin guanine dinucleotide synthase (single GDP) (ijo1366_BMOGDS1)
   GTP + H+ + Bis-molybdenum cofactor => PPi + Bis-molybdopterin mono-guanine dinucleotide  (cytosol)

530. Bis-molybdopterin guanine dinucleotide synthase (ijo1366_BMOGDS2)
   GTP + H+ + Bis-molybdopterin mono-guanine dinucleotide => PPi + Bis-molybdopterin guanine dinucleotide  (cytosol)

531. ISC [2Fe-2S] Transfer (ijo1366_I2FE2ST)
   4 H+ + IscU with bound [2Fe-2S] cluster => [2Fe-2S] iron-sulfur cluster + IscU scaffold protein  (cytosol)

532. ijo1366_ECOLI_172_PGM
   2pg <=> 3pg  (cytosol)

533. ijo1366_ECOLI_241_PGK
   ATP + 3pg <=> ADP + 1,3-Bisphospho-D-glycerate  (cytosol)

534. ijo1366_ECOLI_242_PGCD
   NAD + 3pg => NADH + H+ + 3php  (cytosol)

535. ijo1366_ECOLI_404_AGMH
   H2O + N-Acetyl-D-glucosamine(anhydrous)N-Acetylmuramic acid => N-Acetyl-D-glucosamine + anhm  (cytosol)

536. N-Acetyl-D-glucosamine:NAD+ 1-oxidoreductase (R01202)
   H2O + NAD + N-Acetyl-D-glucosamine <=> NADH + H+ + N-Acetyl-D-glucosaminate  (cytosol)

537. ijo1366_ECOLI_407_AGM4PH
   H2O + N-Acetyl-D-glucosamine(anhydrous)N-Acetylmuramyl-tetrapeptide => N-Acetyl-D-glucosamine + 1,6-anhydrous-N-Acetylmuramyl-tetrapeptide  (cytosol)

538. thiomorpholine-3-carboxylate:NADP+ 5,6-oxidoreductase (R04340)
   NADP + Thiomorpholine 3-carboxylate <=> NADPH + H+ + 3,4-Dehydrothiomorpholine-3-carboxylate  (cytosol)

539. ijo1366_ECOLI_165_OMMBLHX
   2-Octaprenyl-3-methyl-6-methoxy- 1,4-benzoquinol + 0.5 O2 => 2-Octaprenyl-3-methyl-5-hydroxy-6-methoxy-1,4-benzoquinol  (cytosol)

540. 3beta-hydroxy-4beta-methyl-5alpha-cholest-7-ene-4alpha- (R04483)
   NAD + 3beta-Hydroxy-4beta-methyl-5alpha-cholest-7-ene-4alpha-carboxylate <=> NADH + CO2 + H+ + 4alpha-Methyl-5alpha-cholest-7-en-3-one  (cytosol)

541. (S)-3-Hydroxy-3-methylglutaryl-CoA hydrolase (R02083)
   H2O + HMG-CoA <=> CoA + Meglutol  (cytosol)

542. ijo1366_ECOLI_179_IPPMIa
   3c2hmp <=> H2O + 2ippm  (cytosol)

543. ijo1366_ECOLI_860_GTPCII2
   3 H2O + GTP => 2,5-Diamino-6-(ribosylamino)-4-(3H)-pyrimidinone 5'-phosphate + PPi + for + 2 H+  (cytosol)

544. ijo1366_ECOLI_77_DHPPDA2
   2,5-Diamino-6-(ribosylamino)-4-(3H)-pyrimidinone 5'-phosphate + H2O + H+ => 5apru + NH3  (cytosol)

545. ijo1366_ECOLI_265_APRAUR
   NADPH + H+ + 5apru => NADP + 5aprbu  (cytosol)

546. ijo1366_ECOLI_264_PMDPHT
   H2O + 5aprbu => Phosphate + 4r5au  (cytosol)

547. carbamate hydro-lyase (R07315)
   H2O + cynt <=> cbm  (cytosol)

548. ijo1366_ECOLI_669_ACOAD4f
   FAD + Decanoyl-CoA <=> fadh2 + (2E)-Decenoyl-CoA  (cytosol)

549. ijo1366_ECOLI_194_ECOAH4
   3hdcoa <=> H2O + (2E)-Decenoyl-CoA  (cytosol)

550. ECOLI_211_HACD8i
   (S)-3-Hydroxyoctadecanoyl-CoA + NAD => 3oodcoa + NADH + H+  (cytosol)

551. ECOLI_546_PPK2r
   ATP + PPi <=> ADP + C03279  (cytosol)

552. ECOLI_449_CBIAT
   ATP + H+ + cbi <=> C03279 + adocbi  (cytosol)

553. L-Lactaldehyde:NADP+ 1-oxidoreductase (ijo1366_LALDO3)
   NADPH + H+ + mthgxl => NADP + lald-L  (cytosol)

554. ijo1366_ECOLI_424_ARGDC
   L-Arginine + H+ => CO2 + agm  (cytosol)

555. Ring 1,2-epoxyphenylacetyl-CoA isomerase (oxepin-CoA forming) (ijo1366_REPHACCOAI)
   Ring 1,2-epoxyphenylacetyl-CoA <=> 2-oxepin-2(3H)-ylideneacetyl-CoA  (cytosol)

556. ijo1366_ECOLI_378_PANTS
   ATP + ala-B + pant-R => PPi + AMP + H+ + pnto-R  (cytosol)

557. ijo1366_ECOLI_545_PNTK
   ATP + pnto-R => ADP + H+ + 4-phosphopantothenate  (cytosol)

558. ijo1366_ECOLI_351_GLCS1
   ADPglucose => ADP + H+ + glycogen  (cytosol)

559. ijo1366_ECOLI_848_GLCP
   Phosphate + glycogen => Glucose-1-phosphate  (cytosol)

560. Pyrimidine-nucleoside:orthophosphate alpha-D-ribosyltransferase (R02298)
   Phosphate + N-D-Ribosylpyrimidine <=> H+ + Pyrimidine + Ribose 1-phosphate  (cytosol)

561. Purine nucleoside:orthophosphate ribosyltransferase (R08368)
   Phosphate + Nebularine <=> Ribose 1-phosphate + Purine  (cytosol)

562. ijo1366_ECOLI_1083_AMALT3
   Maltose + Maltopentaose => D-Glucose + Maltohexaose  (cytosol)

563. ijo1366_ECOLI_771_FCI
   fuc-L <=> fcl-L  (cytosol)

564. ijo1366_ECOLI_427_ASCBPL
   H2O + L-ascorbate-6-phosphate => 3-keto-L-gulonate-6-phosphate + H+  (cytosol)

565. ijo1366_ECOLI_182_KG6PDC
   3-keto-L-gulonate-6-phosphate + H+ => CO2 + xu5p-L  (cytosol)

566. ijo1366_ECOLI_1164_X5PL3E
   xu5p-L => L-ribulose-5-phosphate  (cytosol)

567. ijo1366_ECOLI_670_FACOAE100
   H2O + Decanoyl-CoA => CoA + H+ + Decanoate  (cytosol)

568. ijo1366_ECOLI_985_PAPA120
   H2O + 1,2-didodecanoyl-sn-glycerol 3-phosphate => 1,2-Diacyl-sn-glycerol (didodecanoyl, n-C12:0) + Phosphate  (cytosol)

569. ijo1366_ECOLI_532_HSK
   ATP + hom-L => ADP + H+ + phom  (cytosol)

570. ijo1366_ECOLI_1002_THRS
   H2O + phom => Phosphate + L-Threonine  (cytosol)

571. L-Threonine racemase (R01467)
   L-Threonine <=> D-Threonine  (cytosol)

572. ijo1366_ECOLI_1153_THRD_L
   L-Threonine => 2-Oxobutyrate + NH3  (cytosol)

573. (S)-2-Aceto-2-hydroxybutanoate pyruvate-lyase (carboxylating) (R04673)
   2-Oxobutyrate + 2-Hydroxyethyl-ThPP => TPP + 2ahbut  (cytosol)

574. NADH:oxygen oxidoreductase (R07171)
   NADH + O2 + H+ <=> NAD + H2O2  (cytosol)

575. SUF Cysteine desulfuration (ijo1366_SCYSDS)
   L-Cysteine + SufSE sulfur acceptor complex => L-Alanine + SufSE with bound sulfur  (cytosol)

576. ECOLI_1113_ODECOAI
   Octadecenoyl-CoA (n-C18:1CoA) => Trans-Octadec-2-enoyl-CoA  (cytosol)

577. ijo1366_ECOLI_815_GLCRD
   glcr => H2O + 5dh4dglc  (cytosol)

578. ijo1366_ECOLI_269_GLCRAL
   5dh4dglc => Pyruvate + 2h3oppan  (cytosol)

579. ijo1366_ECOLI_147_TRSARr
   NADH + H+ + 2h3oppan <=> NAD + glyc-R  (cytosol)

580. ijo1366_ECOLI_990_PAPA180
   H2O + 1,2-dioctadecanoyl-sn-glycerol 3-phosphate => 1,2-Diacyl-sn-glycerol (dioctadecanoyl, n-C18:0) + Phosphate  (cytosol)

581. ijo1366_ECOLI_587_PDE1
   H2O + camp => AMP + H+  (cytosol)

582. ijo1366_ECOLI_310_ALR4x
   NADH + H+ + acetol => NAD + 12ppd-R  (cytosol)

583. ijo1366_ECOLI_1144_SERD_D
   ser-D => Pyruvate + NH3  (cytosol)

584. 2-Dehydro-L-gulonate reductase to gluconate (NADH) (ijo1366_2DGULRGx)
   2-Dehydro-L-gulonate + NADH + H+ => NAD + glcn  (cytosol)

585. ATP aminohydrolase (R00088)
   H2O + ATP <=> NH3 + ITP  (cytosol)

586. NADH:trimethylamine-N-oxide oxidoreductase (R02559)
   H2O + NAD + tma <=> NADH + H+ + tmao  (cytosol)

587. 4-Carboxy-4-hydroxy-2-oxoadipate hydro-lyase (R04781)
   4-Carboxy-4-hydroxy-2-oxoadipate <=> H2O + 4-Carboxy-2-oxo-3-hexenedioate  (cytosol)

588. ijo1366_ECOLI_400_ADK3
   AMP + GTP <=> ADP + gdp  (cytosol)

589. ijo1366_ECOLI_16_CPGNR1
   fadh2 + 2 cpgn => FAD + 2 Fe2+ + 2 H+ + 2 cpgn-un  (cytosol)

590. ijo1366_ECOLI_50_DAGK160
   1,2-Diacyl-sn-glycerol (dihexadecanoyl, n-C16:0) + ATP => ADP + H+ + 1,2-dihexadecanoyl-sn-glycerol 3-phosphate  (cytosol)

591. NADPH:N-hydroxy-2-acetamidofluorene N-oxidoreductase (R04047)
   H2O + NADP + 2-Acetamidofluorene <=> NADPH + H+ + N-Hydroxy-2-acetamidofluorene  (cytosol)

592. ijo1366_ECOLI_998_PGPP160
   H2O + Phosphatidylglycerophosphate (dihexadecanoyl, n-C16:0) => Phosphate + Phosphatidylglycerol (dihexadecanoyl, n-C16:0)  (cytosol)

593. ijo1366_ECOLI_85_LPLIPAL2E140
   2-Acyl-sn-glycero-3-phosphoethanolamine (n-C14:0) + H2O => H+ + g3pe + ttdca  (cytosol)

594. ijo1366_ECOLI_84_2AGPEAT140
   2-Acyl-sn-glycero-3-phosphoethanolamine (n-C14:0) + ATP + ttdca => PPi + AMP + Phosphatidylethanolamine (ditetradecanoyl, n-C14:0)  (cytosol)

595. Cinchonidinone:NADPH oxidoreductase (R08563)
   NADPH + H+ + Cinchonidinone <=> NADP + Cinchonidine  (cytosol)

596. ijo1366_ECOLI_664_NTD6
   H2O + damp => Phosphate + dad-2  (cytosol)

597. ijo1366_ECOLI_474_DPCOAK
   ATP + dpcoa => ADP + CoA + H+  (cytosol)

598. ijo1366_ECOLI_353_HEPT4
   adphep-LD + Glucosyl-glucosyl-galactosyl-glucosyl-inner core oligosaccharide lipid A => ADP + H+ + Core oligosaccharide lipid A  (cytosol)

599. ijo1366_ECOLI_793_GLTPD
   NAD + galt1p <=> NADH + H+ + tag6p-D  (cytosol)

600. ijo1366_ECOLI_923_OMPDC
   H+ + orot5p => CO2 + ump  (cytosol)

601. ijo1366_ECOLI_1051_HSDy
   NADP + hom-L <=> NADPH + H+ + aspsa  (cytosol)

602. rxn11622 (R04791)
   H2O + 5,6beta-Epoxy-5beta-cholestane <=> 5alpha-Cholestan-5alpha,6beta-diol  (cytosol)

603. rxn02687 (R03790)
   NAD + (R)-Mandelate <=> NADH + H+ + Benzoylformate  (cytosol)

604. R04246
   CO2 + Ciliatine <=> Phosphonoalanine  (cytosol)

605. ijo1366_ECOLI_1094_METSOXR1
   trdrd + metsox-S-L => H2O + L-Methionine + trdox  (cytosol)

606. ijo1366_ECOLI_1147_SFGTHi
   H2O + Sfglutth => GSH + for + H+  (cytosol)

607. ijo1366_ECOLI_854_GRXR
   2 GSH + Glutaredoxin (oxidized) => gthox + Glutaredoxin (reduced)  (cytosol)

608. ijo1366_ECOLI_859_LGTHL
   GSH + mthgxl => lgt-S  (cytosol)

609. ijo1366_ECOLI_953_GLYOX
   H2O + lgt-S => GSH + H+ + lac-D  (cytosol)

610. ijo1366_R00274
   H2O2 + 2 GSH => 2 H2O + gthox  (cytosol)

611. ijo1366_ECOLI_744_ACOAD6f
   FAD + tdcoa <=> fadh2 + (2E)-Tetradecenoyl-CoA  (cytosol)

612. ijo1366_R08166
   2sephchc => Pyruvate + 2shchc  (cytosol)

613. Aryl-alcohol:oxygen oxidoreductase (R01491)
   O2 + Phenylcarbinol <=> H2O2 + Benzaldehyde  (cytosol)

614. ijo1366_ECOLI_672_NTD3
   H2O + dcmp => Phosphate + Deoxycytidine  (cytosol)

615. rxn04132 (R06063)
   H2O + 5-Hydroxyisourate <=> CO2 + (R)-Allantoin  (cytosol)

616. ijo1366_ECOLI_454_CBMKr
   ATP + CO2 + NH3 <=> ADP + 2 H+ + cbp  (cytosol)

617. ijo1366_ECOLI_588_OCBT
   cbp + orn <=> Phosphate + H+ + citr-L  (cytosol)

618. Undecaprenyl-diphosphatase (ijo1366_UDCPDP)
   H2O + udcpdp => Phosphate + H+ + Undecaprenylphosphate  (cytosol)

619. ijo1366_ECOLI_561_SHKK
   ATP + skm => ADP + H+ + skm5p  (cytosol)

620. ijo1366_ECOLI_655_CYSDS
   H2O + L-Cysteine => Pyruvate + H2S + NH3  (cytosol)

621. ijo1366_ECOLI_516_GTPDPK
   ATP + GTP => AMP + H+ + gdptp  (cytosol)

622. ijo1366_ECOLI_983_FACOAE181
   H2O + Octadecenoyl-CoA (n-C18:1CoA) => CoA + H+ + Octadecenoate (n-C18:1)  (cytosol)

623. ijo1366_ECOLI_752_FBP
   H2O + D-fructose-1,6-bisphosphate => Phosphate + D-fructose-6-phosphate  (cytosol)

624. ijo1366_ECOLI_1103_SBTPD
   NAD + sbt6p <=> NADH + H+ + D-fructose-6-phosphate  (cytosol)

625. ijo1366_ECOLI_135_2DGULRy
   2-Dehydro-L-gulonate + NADPH + H+ => NADP + idon-L  (cytosol)

626. ijo1366_ECOLI_460_SUCBZL
   ATP + CoA + sucbz => PPi + AMP + sbzcoa  (cytosol)

627. ECOLI_1142_NPHS
   sbzcoa => CoA + 1-4-Dihydroxy-2-naphthoate  (cytosol)

628. Methylenediurea aminohydrolase (R05169)
   2 H2O + Methylenediurea <=> CO2 + 2 NH3 + N-(Hydroxymethyl)urea  (cytosol)

629. Ferroxamine reductase (ijo1366_FEOXAMR3)
   rbflvrd + 2 Generic ferrioxamine-Fe-III => 2 Fe2+ + 2 H+ + Riboflavin + 2 feoxam-un  (cytosol)

630. ijo1366_ECOLI_557_RBFK
   ATP + Riboflavin => ADP + fmn + H+  (cytosol)

631. ijo1366_ECOLI_486_FMNAT
   ATP + fmn + H+ => PPi + FAD  (cytosol)

632. ijo1366_ECOLI_762_FMNRx2
   NADPH + fmn + H+ => NADP + Reduced FMN  (cytosol)

633. ijo1366_ECOLI_586_FDMO4
   O2 + Butanesulfonate + Reduced FMN => H2O + fmn + H+ + Sulfite + btal  (cytosol)

634. rxn00625 (R00864)
   S + Sulfite <=> H+ + tsul  (cytosol)

635. ijo1366_ECOLI_41_SULRi
   3 NADPH + 5 H+ + Sulfite => 3 H2O + 3 NADP + H2S  (cytosol)

636. Aerobactin reductase (ijo1366_ARBTNR2)
   2 Aerobactin + Reduced FMN => 2 Fe2+ + fmn + 2 H+ + 2 Aerobactin minus Fe3  (cytosol)

637. Ferroxamine reductase (ijo1366_FEOXAMR2)
   2 Generic ferrioxamine-Fe-III + Reduced FMN => 2 Fe2+ + fmn + 2 H+ + 2 feoxam-un  (cytosol)

638. ECOLI_20_FE3HOXR2
   2 fe3hox + Reduced FMN => 2 Fe2+ + fmn + 2 H+ + 2 fe3hox-un  (cytosol)

639. ijo1366_ECOLI_24_FEENTERR2
   2 feenter + Reduced FMN => 2 Fe2+ + fmn + 2 H+ + 2 Enterochelin  (cytosol)

640. ECOLI_13_ARBTNR2
   2 arbtn + Reduced FMN => 2 Fe2+ + fmn + 2 H+ + 2 Aerobactin minus Fe3  (cytosol)

641. ijo1366_ECOLI_468_CYTK2
   ATP + dcmp <=> ADP + dcdp  (cytosol)

642. ijo1366_ECOLI_653_CYNTAH
   3 H+ + hco3 + cynt => 2 CO2 + NH3  (cytosol)

643. 3-hydroxyadipyl-CoA dehydrogenase (NAD+) (ijo1366_HADPCOADH3)
   NAD + 3hadpcoa <=> NADH + H+ + oxadpcoa  (cytosol)

644. ijo1366_ECOLI_726_E4PD
   H2O + NAD + D-Erythrose4-phosphate <=> NADH + 2 H+ + 4per  (cytosol)

645. ijo1366_ECOLI_258_PERD
   NAD + 4per <=> NADH + H+ + ohpb  (cytosol)

646. D(-)-tartrate dehydratase (ijo1366_DTARTD)
   tartr-D => H2O + Oxaloacetate  (cytosol)

647. ijo1366_ECOLI_48_DAGK140
   1,2-Diacyl-sn-glycerol (ditetradecanoyl, n-C14:0) + ATP => ADP + H+ + 1,2-ditetradecanoyl-sn-glycerol 3-phosphate  (cytosol)

648. ijo1366_ECOLI_1106_URDGLYCD
   NAD + urdglyc => NADH + H+ + oxur  (cytosol)

649. citrate hydro-lyase (R01324)
   Citrate <=> icit  (cytosol)

650. ijo1366_ECOLI_1048_UPP3S
   Hydroxymethylbilane => H2O + UroporphyrinogenIII  (cytosol)

651. ijo1366_ECOLI_39_UPPDC1
   4 H+ + UroporphyrinogenIII => 4 CO2 + cpppg3  (cytosol)

652. ijo1366_ECOLI_82_LPLIPAL2E120
   2-Acyl-sn-glycero-3-phosphoethanolamine (n-C12:0) + H2O => H+ + g3pe + ddca  (cytosol)

653. ijo1366_ECOLI_81_2AGPEAT120
   2-Acyl-sn-glycero-3-phosphoethanolamine (n-C12:0) + ATP + ddca => PPi + AMP + Phosphatidylethanolamine (didodecanoyl, n-C12:0)  (cytosol)

654. ijo1366_ECOLI_944_NTD11
   H2O + imp => Phosphate + ins  (cytosol)

655. SUF [4Fe-4S] Transfer (ijo1366_S4FE4ST)
   4 H+ + SufBCD with bound [4Fe-4S] cluster => [4Fe-4S] iron-sulfur cluster + SufBCD scaffold complex  (cytosol)

656. rxn02543 (R03564)
   Tropine + Tropate => H2O + Daturine  (cytosol)

657. ijo1366_ECOLI_623_CINNDO
   NADH + O2 + H+ + cinnm => NAD + Cis-3-(3-carboxyethenyl)-3,5-cyclohexadiene-1,2-diol  (cytosol)

658. ijo1366_ECOLI_945_IMPD
   H2O + NAD + imp => NADH + H+ + xmp  (cytosol)

659. ijo1366_ECOLI_67_DHBSH
   2,3-dihydroxybenzoylserine + H2O => L-Serine + 23dhb  (cytosol)

660. ijo1366_ECOLI_1145_SERD_L
   L-Serine => Pyruvate + NH3  (cytosol)

661. ijo1366_ECOLI_1109_LSERDHr
   NADP + L-Serine <=> NADPH + H+ + 2amsa  (cytosol)

662. ijo1366_ECOLI_65_DHBD
   NAD + 23ddhb <=> NADH + H+ + 23dhb  (cytosol)

663. ijo1366_ECOLI_1058_GLCTR1
   udpg + Inner core oligosaccharide lipid A (E coli) => udp + H+ + Glucosyl-inner core oligosaccharide lipid A  (cytosol)

664. ijo1366_ECOLI_1032_UPLA4FNF
   H2O + Undecaprenyl phosphate-4-amino-4-formyl-L-arabinose => for + Undecaprenyl phosphate-4-amino-4-deoxy-L-arabinose  (cytosol)

665. ECOLI_12_ARBTNR1
   fadh2 + 2 arbtn => FAD + 2 Fe2+ + 2 H+ + 2 Aerobactin minus Fe3  (cytosol)

666. Indan-1-ol:NAD+ 1-oxidoreductase (R03582)
   NAD + Indan-1-ol <=> NADH + H+ + Indanone  (cytosol)

667. ijo1366_ECOLI_563_TMK
   ATP + thm => ADP + H+ + thmmp  (cytosol)

668. ijo1366_ECOLI_525_NTPP6
   H2O + ATP => PPi + AMP + H+  (cytosol)

669. ijo1366_ECOLI_389_ALLPI
   all6p <=> Allulose 6-phosphate  (cytosol)

670. ijo1366_ECOLI_260_PPCDC
   H+ + (R)-4'-Phosphopantothenoyl-L-cysteine => CO2 + pan4p  (cytosol)

671. 4-Cresol,NADPH:oxogen oxidoreductase (2-hydroxylating) (R03568)
   NADPH + O2 + H+ + 4crsol <=> H2O + NADP + 4-Methylcatechol  (cytosol)

672. ijo1366_ECOLI_411_AM3PA
   H2O + 1,6-anhydrous-N-Acetylmuramyl-tripeptide => L-alanine-D-glutamate-meso-2,6-diaminoheptanedioate + anhm  (cytosol)

673. rxn02425 (R03383)
   H2O + L-methylmalonyl-CoA <=> CoA + Methylmalonate  (cytosol)

674. Cyclic pyranopterin monophosphate synthase (ijo1366_CPMPS)
   H2O + GTP => PPi + Cyclic pyranopterin monophosphate; C18239  (cytosol)

675. Phosphofructokinase (s7p) (ijo1366_PFK_3)
   ATP + s7p => ADP + H+ + s17bp  (cytosol)

676. ijo1366_ECOLI_976_NMNN
   H2O + Nicotinamide ribonucleotide => H+ + ribose-5-phosphate + Nicotinamide  (cytosol)

677. 3',5'-cyclic-nucleotide phosphodiesterase (ijo1366_PDE4)
   H2O + 35cgmp => H+ + GMP  (cytosol)

678. ijo1366_ECOLI_513_GK1
   ATP + GMP <=> ADP + gdp  (cytosol)

679. ijo1366_ECOLI_939_HKNDDH
   H2O + hkndd => Succinate + H+ + op4en  (cytosol)

680. ijo1366_ECOLI_737_FADRx
   NADH + FAD + H+ => NAD + fadh2  (cytosol)

681. 2-aminophenol:oxygen oxidoreductase (R08762)
   O2 + 2 o-Aminophenol <=> 2 H2O + 2 1,2-Benzoquinone monoimine  (cytosol)

682. 6-iminocyclohexa-2,4-dienone oxidoreductase (dimerizing) (R08763)
   2 1,2-Benzoquinone monoimine <=> 2 H+ + Isophenoxazine  (cytosol)

683. ijo1366_ECOLI_96_2AGPEAT180
   2-Acyl-sn-glycero-3-phosphoethanolamine (n-C18:0) + ATP + ocdca => PPi + AMP + Phosphatidylethanolamine (dioctadecanoyl, n-C18:0)  (cytosol)

684. Thiamin:oxygen 5-oxidoreductase (R02132)
   H2O + 2 O2 + thm <=> 2 H2O2 + Thiamin acetic acid  (cytosol)

685. ijo1366_ECOLI_1004_FACOAE160
   H2O + Palmitoyl-CoA => CoA + H+ + hdca  (cytosol)

686. ijo1366_ECOLI_192_3HAD181
   (R)-3-hydroxy-cis-vacc-11-enoyl-[acyl-carrier protein] => H2O + Trans-3-cis-11-vacceoyl-[acyl-carrier protein]  (cytosol)

687. ijo1366_ECOLI_943_ICHORT
   H2O + ichor => Pyruvate + 23ddhb  (cytosol)

688. ijo1366_ECOLI_1100_NADTRHD
   NAD + NADPH => NADH + NADP  (cytosol)

689. ijo1366_ECOLI_1043_THIORDXi
   H2O2 + trdrd => 2 H2O + trdox  (cytosol)

690. Aminomethyltransferase (ijo1366_FOMETRi)
   H+ + 5-Formyltetrahydrofolate => H2O + methf  (cytosol)

691. ijo1366_ECOLI_178_IPMD
   NAD + 3c2hmp => NADH + H+ + 3c4mop  (cytosol)

692. ijo1366_ECOLI_180_OMCDC
   H+ + 3c4mop => CO2 + 4mop  (cytosol)

693. ijo1366_ECOLI_103_LPLIPAL2G120
   2-Acyl-sn-glycero-3-phosphoglycerol (n-C12:0) + H2O => H+ + ddca + Glycerophosphoglycerol  (cytosol)

694. GTP:GTP guanylyltransferase (R00012)
   2 GTP <=> PPi + gp4g  (cytosol)

695. ijo1366_ECOLI_570_NDPK2
   ATP + udp <=> ADP + UTP  (cytosol)

696. ijo1366_ECOLI_1036_NTPP8
   H2O + UTP => PPi + H+ + ump  (cytosol)

697. ijo1366_ECOLI_1020_SGDS
   H2O + sucglu => L-Glutamate + Succinate  (cytosol)

698. ATP diphosphohydrolase (R00085)
   2 H2O + ATP <=> 2 Phosphate + AMP  (cytosol)

699. ijo1366_ECOLI_145_PPM2
   deoxyribose-1-phosphate <=> deoxyribose-5-phosphate  (cytosol)

700. ijo1366_ECOLI_399_ADK1
   ATP + AMP <=> 2 ADP  (cytosol)

701. ijo1366_ECOLI_19_RBFSb
   2 dmlz => Riboflavin + 4r5au  (cytosol)

702. ijo1366_ECOLI_394_TAGURr
   NAD + altrn <=> NADH + H+ + tagur  (cytosol)

703. rxn02863 (R04092)
   FAD + 3-Dehydrosphinganine <=> fadh2 + 3-Ketosphingosine  (cytosol)

704. ijo1366_ECOLI_148_LPLIPAL2A161
   2-hexadec-9-enoyl-sn-glycerol 3-phosphate + H2O => 2 H+ + Glycerol-3-phosphate + Hexadecenoate (n-C16:1)  (cytosol)

705. Acyl-phosphate:glycerol-3-phosphate acyltransferase (C12:0) (ijo1366_APG3PAT120)
   Glycerol-3-phosphate + Dodecanoly-phosphate (n-C12:0) => 1-dodecanoyl-sn-glycerol 3-phosphate + Phosphate + H+  (cytosol)

706. ijo1366_ECOLI_835_G3PT
   H2O + Glycerol-3-phosphate => Phosphate + glyc  (cytosol)

707. Glycerol hydro-lyase (R01048)
   glyc => H2O + Lactaldehyde  (cytosol)

708. ijo1366_ECOLI_605_PGSA180
   Glycerol-3-phosphate + CDP-1,2-dioctadecanoylglycerol => CMP + H+ + Phosphatidylglycerophosphate (dioctadecanoyl, n-C18:0)  (cytosol)

709. ijo1366_ECOLI_602_PGSA181
   Glycerol-3-phosphate + CDP-1,2-dioctadec-11-enoylglycerol => CMP + H+ + Phosphatidylglycerophosphate (dioctadec-11-enoyl, n-C18:1)  (cytosol)

710. ijo1366_ECOLI_1001_PGPP181
   H2O + Phosphatidylglycerophosphate (dioctadec-11-enoyl, n-C18:1) => Phosphate + Phosphatidylglycerol (dioctadec-11-enoyl, n-C18:1)  (cytosol)

711. ECOLI_693_DHNPA2
   dhnpt => 6-hydroxymethyl dihydropterin + gcald  (cytosol)

712. ijo1366_ECOLI_798_GCALDD
   H2O + NAD + gcald => NADH + 2 H+ + glyclt  (cytosol)

713. ijo1366_ECOLI_78_DAPE
   26dap-LL <=> 26dap-M  (cytosol)

714. ijo1366_ECOLI_80_DAPDC
   H+ + 26dap-M => CO2 + L-Lysine  (cytosol)

715. ijo1366_ECOLI_354_HEPT2
   adphep-LD + Heptosyl-kdo2-lipidA => ADP + H+ + Heptosyl-heptosyl-kdo2-lipidA  (cytosol)

716. ijo1366_ECOLI_181_3KGK
   ATP + 3dhguln => 3-keto-L-gulonate-6-phosphate + ADP + H+  (cytosol)

717. rxn02841 (R04048)
   O2 + 2-Dehydro-D-glucose <=> H2O2 + 2-Dehydro-D-glucono-1,5-lactone  (cytosol)

718. ijo1366_ECOLI_250_HMPK1
   ATP + 4ahmmp => ADP + H+ + 4ampm  (cytosol)

719. ijo1366_ECOLI_139_NADH9
   NADH + H+ + 2dmmq8 => 2-Demethylmenaquinol 8 + NAD  (cytosol)

720. ECOLI_199_HACD2i
   NAD + 3hhcoa => NADH + H+ + 3ohcoa  (cytosol)

721. ijo1366_ECOLI_541_NADK
   ATP + NAD => NADP + ADP + H+  (cytosol)

722. Ferrichrome reductase (ijo1366_FECRMR1)
   fadh2 + 2 fecrm => FAD + 2 Fe2+ + 2 H+ + 2 fecrm-un  (cytosol)

723. Acylphosphatase (C14:0) (ijo1366_APH140)
   H2O + Tetradecanoyl-phosphate (n-C14:0) => Phosphate + 2 H+ + ttdca  (cytosol)

724. 2-Acetolactate methylmutase (R03052)
   ALCTT <=> 2-Oxo-3-hydroxyisovalerate  (cytosol)

725. ECOLI_207_HACD3i
   NAD + 3hocoa => NADH + H+ + 3oocoa  (cytosol)

726. ijo1366_ECOLI_1005_PPGPPDP
   H2O + ppgpp => PPi + gdp  (cytosol)

727. NADH:hydrogen-peroxide oxidoreductase (R00090)
   NADH + H2O2 + H+ => 2 H2O + NAD  (cytosol)

728. ijo1366_ECOLI_889_LALDO2x
   NADH + H+ + mthgxl => NAD + lald-D  (cytosol)

729. ECOLI_226_KAT4
   CoA + 3odcoa => Acetyl-CoA + occoa  (cytosol)

730. ijo1366_ECOLI_740_ACOAD3f
   FAD + occoa <=> fadh2 + oc2coa  (cytosol)

731. ijo1366_ECOLI_659_CYTD
   H2O + H+ + cytd => uri + NH3  (cytosol)

732. ijo1366_ECOLI_517_SADT2
   H2O + ATP + GTP + Sulfate => Phosphate + PPi + gdp + APS  (cytosol)

733. ijo1366_ECOLI_804_GDPMNH
   H2O + GDP-mannose => gdp + H+ + man  (cytosol)

734. ijo1366_ECOLI_539_HEX4
   ATP + man => ADP + H+ + man6p  (cytosol)

735. Phosphomannomutase (ijo1366_PMANM)
   man1p <=> man6p  (cytosol)

736. 3-hydroxyacyl-CoA dehydrogenase (3-oxotetradecanoyl-CoA) (ijo1366_HACD6)
   NADH + H+ + 3otdcoa <=> NAD + 3htdcoa  (cytosol)

737. ECOLI_215_HACD6i
   NAD + 3htdcoa => NADH + H+ + 3otdcoa  (cytosol)

738. Mannose-1-phosphate guanylyltransferase (GDP) (ijo1366_MAN1PT2)
   gdp + H+ + man1p => Phosphate + GDP-mannose  (cytosol)

739. GDP-mannose phyrophosphatase (ijo1366_GDPMNP)
   H2O + GDP-mannose => 2 H+ + GMP + man1p  (cytosol)